Peptoniphilus_7 (cgj-tang/MAMBO_MCMC_run): Vitamin B6 metabolism
Organism: an organism or community that the file does not name
4 reactions and 2 genes.
The model file names no subsystems; reactions are grouped by the subsystem or pathway that their identifiers have in BiGG, VMH, KEGG or MetaCyc, so a group may be only a fragment of its pathway.

- H2O + NAD + D-Erythrose4-phosphate => NADH + 2 H+ + 4-Phosphoerythronate in the cytosol_0. D-erythrose 4-phosphate:NAD+ oxidoreductase (EC 1.2.1.72), encoded by kb|g.3437.peg.786.
- NAD + 4-(Phosphonooxy)-threonine <=> NADH + H+ + 2-Amino-3-oxo-4-phosphonooxybutyrate in the cytosol_0. NAD-dependent threonine 4-phosphate dehydrogenase (EC 1.1.1.262), encoded by kb|g.3437.peg.193.
- H+ + 2-Amino-3-oxo-4-phosphonooxybutyrate => CO2 + 3-Amino-2-oxopropyl phosphate in the cytosol_0. rxn05116, encoded by unknown gene.
- L-Glutamine + Glyceraldehyde3-phosphate + D-Ribulose5-phosphate => 3 H2O + Phosphate + Pyridoxal phosphate + L-Glutamate + 2 H+ in the cytosol_0. rxn05144, encoded by unknown gene.

Genes: kb|g.3437.peg.786, kb|g.3437.peg.193